KBase model GCF_000026345.1: Valine, leucine and isoleucine degradation
Organism: Escherichia coli IAI39
8 reactions and 7 genes.
The model file names no subsystems; reactions are grouped by the subsystem or pathway that their identifiers have in BiGG, VMH, KEGG or MetaCyc, so a group may be only a fragment of its pathway.

- NAD + 2-methyl-3-hydroxy-butyryl-CoA <=> NADH + H+ + 2-Methylacetoacetyl-CoA in the cytosol. (2S,3S)-3-hydroxy-2-methylbutanoyl-CoA:NAD+ oxidoreductase (EC 1.1.1.178, 1.1.1.35), encoded by ECIAI39_3149 and ECIAI39_2493. KEGG R04203.
- Acetyl-CoA + Propionyl-CoA <=> CoA + 2-Methylacetoacetyl-CoA in the cytosol. acetyl-CoA:propanoyl-CoA 2-C-acetyltransferase (EC 2.3.1.16, 2.3.1.9), encoded by ECIAI39_3150 and ECIAI39_2362 and ECIAI39_2494. KEGG R00927.
- 2-Oxoglutarate + L-Isoleucine <=> L-Glutamate + 3MOP in the cytosol. L-Isoleucine:2-oxoglutarate aminotransferase (EC 2.6.1.42), encoded by ECIAI39_3016. KEGG R02199.
- 2-Oxoglutarate + L-Valine <=> L-Glutamate + 3-Methyl-2-oxobutanoate in the cytosol. L-Valine:2-oxoglutarate aminotransferase (EC 2.6.1.42, 2.6.1.6), encoded by ECIAI39_3016. KEGG R01214.
- 2-Oxoglutarate + L-Leucine <=> L-Glutamate + 4MOP in the cytosol. L-Leucine:2-oxoglutarate aminotransferase (EC 2.6.1.42, 2.6.1.6, 2.6.1.67), encoded by ECIAI39_3016. KEGG R01090.
- H2O + Methacrylyl-CoA <=> (S)-3-Hydroxyisobutyryl-CoA in the cytosol. (S)-3-Hydroxyisobutyryl-CoA hydro-lyase (EC 4.2.1.17), encoded by ECIAI39_3149 and ECIAI39_2493. KEGG R04224.
- 2-methyl-3-hydroxy-butyryl-CoA <=> H2O + Tiglyl-CoA in the cytosol. (2S,3S)-3-Hydroxy-2-methylbutanoyl-CoA hydro-liase (EC 4.2.1.17), encoded by ECIAI39_3149 and ECIAI39_2493. KEGG R04204.
- L-methylmalonyl-CoA <=> Succinyl-CoA in the cytosol. (R)-Methylmalonyl-CoA CoA-carbonylmutase (EC 5.4.99.2), encoded by ECIAI39_3331. KEGG R00833.

Genes: ECIAI39_3149, ECIAI39_2493, ECIAI39_3016, ECIAI39_3331, ECIAI39_3150, ECIAI39_2362, ECIAI39_2494